One subsystem of P1_G9 (Mvgnu/glyclact), a genome-scale metabolic model of an organism or community that the file does not name: 8 reactions and 10 genes.
The model file names no subsystems; reactions are grouped by the subsystem or pathway that their identifiers have in BiGG, VMH, KEGG or MetaCyc, so a group may be only a fragment of its pathway.

1. Isocitrate lyase, EC 4.1.3.1
   Isocitrate => Glyoxylate + Succinate  (cytosol)
   Genes: IAELPNJJ_04322
   Rhea 13245, 13246; KEGG R00479; MetaNetX MNXR100789

2. Malate synthase, EC 2.3.3.9
   Acetyl-CoA + Glyoxylate + H2O => CoA + H+ + L-Malate  (cytosol)
   Genes: IAELPNJJ_04323
   Rhea 18181, 18182; KEGG R00472; MetaNetX MNXR101347

3. Malic enzyme (NAD), EC 1.1.1.38, 1.1.1.39
   L-Malate + NAD+ => CO2 + NADH + Pyruvate  (cytosol)
   Genes: IAELPNJJ_02325
   Rhea 12653, 12654; KEGG R00214; MetaNetX MNXR101446

4. Malic enzyme (NADP), EC 1.1.1.40
   L-Malate + NADP+ => CO2 + NADPH + Pyruvate  (cytosol)
   Genes: IAELPNJJ_03610
   Rhea 18253, 18254; KEGG R00216; MetaNetX MNXR101443

5. Inorganic diphosphatase, EC 3.6.1.1
   H2O + Diphosphate => H+ + 2 Phosphate  (cytosol)
   Genes: IAELPNJJ_02252 or IAELPNJJ_03222 or IAELPNJJ_03642 or IAELPNJJ_03968
   Rhea 24576, 24577; KEGG R00004; MetaNetX MNXR100808

6. Inorganic triphosphatase, EC 3.6.1.25
   H2O + Inorganic triphosphate => H+ + Phosphate + Diphosphate  (cytosol)
   Genes: IAELPNJJ_03642 or IAELPNJJ_03968
   Rhea 14157, 14158; KEGG R00138; MetaNetX MNXR103069

7. Phosphoenolpyruvate carboxylase, EC 4.1.1.31
   CO2 + H2O + Phosphoenolpyruvate => H+ + Oxaloacetate + Phosphate  (cytosol)
   Genes: IAELPNJJ_04074
   Rhea 23072, 23073; KEGG R00345; MetaNetX MNXR103096

8. Phosphoenolpyruvate carboxykinase, EC 4.1.1.49
   ATP + Oxaloacetate => ADP + CO2 + Phosphoenolpyruvate  (cytosol)
   Genes: IAELPNJJ_01727
   Rhea 18617, 18618; KEGG R00341; MetaNetX MNXR103099

Subsystem: Anaplerotic Reactions